# Biosynthesis of nucleotide sugars - Campylobacter helveticus
KEGG pathway chv01250
Organism: Campylobacter helveticus (Prokaryotes > Bacteria > Campylobacterota > Campylobacter)
Derived from the reference map by orthology, which does not show that the pathway is active here.
Class: Pathway map

[UDP-MurNAc biosynthesis, Fru-6P => UDP-MurNAc (module M00995, complete in this genome)]
(1) D-Fructose 6-phosphate => D-Glucosamine 6-phosphate. L-Glutamine + D-Fructose 6-phosphate <=> L-Glutamate + D-Glucosamine 6-phosphate (R00768, EC 2.6.1.16). Catalysed by glutamine---fructose-6-phosphate transaminase (isomerizing): glmS (CHELV3228_0363).
(2) D-Glucosamine 6-phosphate => alpha-D-Glucosamine 1-phosphate. alpha-D-Glucosamine 1-phosphate <=> D-Glucosamine 6-phosphate (R02060, EC 5.4.2.10). Catalysed by phosphoglucosamine mutase: glmM (CHELV3228_1125).
(3) alpha-D-Glucosamine 1-phosphate => N-Acetyl-alpha-D-glucosamine 1-phosphate. Acetyl-CoA + alpha-D-Glucosamine 1-phosphate <=> CoA + N-Acetyl-alpha-D-glucosamine 1-phosphate (R05332, EC 2.3.1.157). Catalysed by bifunctional UDP-N-acetylglucosamine pyrophosphorylase / glucosamine-1-phosphate N-acetyltransferase: glmU (CHELV3228_0877).
(4) N-Acetyl-alpha-D-glucosamine 1-phosphate => UDP-N-acetyl-alpha-D-glucosamine. UTP + N-Acetyl-alpha-D-glucosamine 1-phosphate <=> Diphosphate + UDP-N-acetyl-alpha-D-glucosamine (R00416, EC 2.7.7.23). Catalysed by bifunctional UDP-N-acetylglucosamine pyrophosphorylase / glucosamine-1-phosphate N-acetyltransferase: glmU.
(5) UDP-N-acetyl-alpha-D-glucosamine => UDP-N-acetyl-3-(1-carboxyvinyl)-D-glucosamine. Phosphoenolpyruvate + UDP-N-acetyl-alpha-D-glucosamine <=> UDP-N-acetyl-3-(1-carboxyvinyl)-D-glucosamine + Orthophosphate (R00660, EC 2.5.1.7). Catalysed by UDP-N-acetylglucosamine 1-carboxyvinyltransferase: murA (CHELV3228_1333).
(6) UDP-N-acetyl-3-(1-carboxyvinyl)-D-glucosamine => UDP-N-acetylmuramate. UDP-N-acetylmuramate + NAD+ <=> UDP-N-acetyl-3-(1-carboxyvinyl)-D-glucosamine + NADH + H+ (R03191, EC 1.3.1.98). Catalysed by UDP-N-acetylmuramate dehydrogenase: murB (CHELV3228_0089). Alternatively: UDP-N-acetylmuramate + NADP+ <=> UDP-N-acetyl-3-(1-carboxyvinyl)-D-glucosamine + NADPH + H+ (R03192, EC 1.3.1.98). Catalysed by UDP-N-acetylmuramate dehydrogenase: murB.

[CMP-Pse5Ac7Ac biosynthesis, UDP-GlcNAc => CMP-Pse5Ac7Ac (module M01007, complete in this genome)]
(1) UDP-N-acetyl-alpha-D-glucosamine => UDP-2-acetamido-2,6-dideoxy-beta-L-arabino-hexos-4-ulose. UDP-N-acetyl-alpha-D-glucosamine <=> UDP-2-acetamido-2,6-dideoxy-beta-L-arabino-hexos-4-ulose + H2O (R09697, EC 4.2.1.115). Catalysed by UDP-N-acetylglucosamine 4,6-dehydratase: pseB (CHELV3228_0315).
(2) UDP-2-acetamido-2,6-dideoxy-beta-L-arabino-hexos-4-ulose => UDP-4-amino-4,6-dideoxy-N-acetyl-beta-L-altrosamine. UDP-4-amino-4,6-dideoxy-N-acetyl-beta-L-altrosamine + 2-Oxoglutarate <=> UDP-2-acetamido-2,6-dideoxy-beta-L-arabino-hexos-4-ulose + L-Glutamate (R09825, EC 2.6.1.92). Catalysed by UDP-4-amino-4,6-dideoxy-L-N-acetyl-beta-L-altrosamine transaminase: pseC (CHELV3228_0314).
(3) UDP-4-amino-4,6-dideoxy-N-acetyl-beta-L-altrosamine => UDP-2,4-bis(acetamido)-2,4,6-trideoxy-beta-L-altropyranose. UDP-4-amino-4,6-dideoxy-N-acetyl-beta-L-altrosamine + Acetyl-CoA <=> UDP-2,4-bis(acetamido)-2,4,6-trideoxy-beta-L-altropyranose + CoA (R09842, EC 2.3.1.202). Catalysed by UDP-4-amino-4,6-dideoxy-N-acetyl-beta-L-altrosamine N-acetyltransferase: pseH (CHELV3228_1545).
(4) UDP-2,4-bis(acetamido)-2,4,6-trideoxy-beta-L-altropyranose => 2,4-Bis(acetamido)-2,4,6-trideoxy-beta-L-altropyranose. UDP-2,4-bis(acetamido)-2,4,6-trideoxy-beta-L-altropyranose + H2O <=> 2,4-Bis(acetamido)-2,4,6-trideoxy-beta-L-altropyranose + UDP (R09834, EC 3.6.1.57). Catalysed by UDP-2,4-diacetamido-2,4,6-trideoxy-beta-L-altropyranose hydrolase: pseG (CHELV3228_1546).
(5) 2,4-Bis(acetamido)-2,4,6-trideoxy-beta-L-altropyranose => Pseudaminic acid. 2,4-Bis(acetamido)-2,4,6-trideoxy-beta-L-altropyranose + Phosphoenolpyruvate + H2O <=> Pseudaminic acid + Orthophosphate (R09841, EC 2.5.1.97). Catalysed by pseudaminic acid synthase: pseI (CHELV3228_0385).
(6) Pseudaminic acid => CMP-pseudaminic acid. Pseudaminic acid + CTP <=> CMP-pseudaminic acid + Diphosphate (R09843, EC 2.7.7.81). Catalysed by pseudaminic acid cytidylyltransferase: pseF (CHELV3228_1547).

[ADP-LDmanHep biosynthesis, sedoheptulose-7P => ADP-LDmanHep (module M00064, complete in this genome)]
(1) Sedoheptulose 7-phosphate <=> D-glycero-beta-D-manno-Heptose 7-phosphate (R05645, EC 5.3.1.28). Catalysed by D-sedoheptulose 7-phosphate isomerase: CHELV3228_0218.
(2) D-glycero-beta-D-manno-Heptose 7-phosphate => D-glycero-beta-D-manno-Heptose 1,7-bisphosphate. ATP + D-glycero-beta-D-manno-Heptose 7-phosphate <=> ADP + D-glycero-beta-D-manno-Heptose 1,7-bisphosphate (R05646, EC 2.7.1.167). Catalysed by D-beta-D-heptose 7-phosphate kinase / D-beta-D-heptose 1-phosphate adenosyltransferase: waaE (CHELV3228_0618).
(3) D-glycero-beta-D-manno-Heptose 1,7-bisphosphate => D-glycero-beta-D-manno-Heptose 1-phosphate. D-glycero-beta-D-manno-Heptose 1,7-bisphosphate + H2O <=> D-glycero-beta-D-manno-Heptose 1-phosphate + Orthophosphate (R05647, EC 3.1.3.82). Catalysed by D-glycero-D-manno-heptose 1,7-bisphosphate phosphatase: gmhB (CHELV3228_0620).
(4) D-glycero-beta-D-manno-Heptose 1-phosphate => ADP-D-glycero-beta-D-manno-heptose. ATP + D-glycero-beta-D-manno-Heptose 1-phosphate <=> Diphosphate + ADP-D-glycero-beta-D-manno-heptose (R05644, EC 2.7.7.70). Catalysed by D-beta-D-heptose 7-phosphate kinase / D-beta-D-heptose 1-phosphate adenosyltransferase: waaE.
(5) ADP-D-glycero-beta-D-manno-heptose <=> ADP-L-glycero-beta-D-manno-heptose (R05176, EC 5.1.3.20). Catalysed by ADP-L-glycero-D-manno-heptose 6-epimerase: waaD (CHELV3228_0619).

[CMP-KDO biosynthesis, ribulose-5P => CMP-KDO (module M00063, complete in this genome)]
(1) D-Ribulose 5-phosphate => D-Arabinose 5-phosphate. D-Arabinose 5-phosphate <=> D-Ribulose 5-phosphate (R01530, EC 5.3.1.13). Catalysed by arabinose-5-phosphate isomerase: kpsF (CHELV3228_1358).
(2) D-Arabinose 5-phosphate => 3-Deoxy-D-manno-octulosonate 8-phosphate. 3-Deoxy-D-manno-octulosonate 8-phosphate + Orthophosphate <=> Phosphoenolpyruvate + D-Arabinose 5-phosphate + H2O (R03254, EC 2.5.1.55). Catalysed by 2-dehydro-3-deoxyphosphooctonate aldolase (KDO 8-P synthase): kdsA (CHELV3228_1679).
(3) 3-Deoxy-D-manno-octulosonate 8-phosphate => 3-Deoxy-D-manno-octulosonate. 3-Deoxy-D-manno-octulosonate 8-phosphate + H2O <=> 3-Deoxy-D-manno-octulosonate + Orthophosphate (R03350, EC 3.1.3.45). Catalysed by 3-deoxy-D-manno-octulosonate 8-phosphate phosphatase (KDO 8-P phosphatase): kdsC (CHELV3228_0961).
(4) 3-Deoxy-D-manno-octulosonate => CMP-3-deoxy-D-manno-octulosonate. CTP + 3-Deoxy-D-manno-octulosonate <=> Diphosphate + CMP-3-deoxy-D-manno-octulosonate (R03351, EC 2.7.7.38). Catalysed by 3-deoxy-manno-octulosonate cytidylyltransferase (CMP-KDO synthetase): kdsB (CHELV3228_1431).

[GDP-DDmanHep biosynthesis, sedoheptulose-7P => GDP-DDmanHep (module M01028, complete in this genome)]
(1) Sedoheptulose 7-phosphate <=> D-glycero-alpha-D-manno-Heptose 7-phosphate (R09769, EC 5.3.1.28). Catalysed by D-sedoheptulose 7-phosphate isomerase: CHELV3228_0218.
(2) D-glycero-alpha-D-manno-Heptose 7-phosphate => D-glycero-alpha-D-manno-Heptose 1,7-bisphosphate. D-glycero-alpha-D-manno-Heptose 7-phosphate + ATP <=> D-glycero-alpha-D-manno-Heptose 1,7-bisphosphate + ADP (R09770, EC 2.7.1.168). Catalysed by D-glycero-alpha-D-manno-heptose-7-phosphate kinase: CHELV3228_0216.
(3) D-glycero-alpha-D-manno-Heptose 1,7-bisphosphate => D-glycero-alpha-D-manno-Heptose 1-phosphate. D-glycero-alpha-D-manno-Heptose 1,7-bisphosphate + H2O <=> D-glycero-alpha-D-manno-Heptose 1-phosphate + Orthophosphate (R09771, EC 3.1.3.83). Catalysed by D-glycero-D-manno-heptose 1,7-bisphosphate phosphatase: gmhB.
(4) D-glycero-alpha-D-manno-Heptose 1-phosphate => GDP-D-glycero-alpha-D-manno-heptose. D-glycero-alpha-D-manno-Heptose 1-phosphate + GTP <=> GDP-D-glycero-alpha-D-manno-heptose + Diphosphate (R09772, EC 2.7.7.71). Catalysed by D-glycero-alpha-D-manno-heptose 1-phosphate guanylyltransferase: CHELV3228_0219.

[UDP-BacNAc4NAc biosynthesis, UDP-GlcNAc => UDP-BacNAc4NAc (module M01010, complete in this genome)]
(1) UDP-N-acetyl-alpha-D-glucosamine => UDP-2-acetamido-4-dehydro-2,6-dideoxyglucose. UDP-N-acetyl-alpha-D-glucosamine <=> UDP-2-acetamido-4-dehydro-2,6-dideoxyglucose + H2O (R10266, EC 4.2.1.135). Catalysed by UDP-N-acetylglucosamine 4,6-dehydratase: pglF (CHELV3228_0575).
(2) UDP-2-acetamido-4-dehydro-2,6-dideoxyglucose => UDP-2-acetamido-4-amino-2,4,6-trideoxy-alpha-D-glucose. UDP-2-acetamido-4-amino-2,4,6-trideoxy-alpha-D-glucose + 2-Oxoglutarate <=> UDP-2-acetamido-4-dehydro-2,6-dideoxyglucose + L-Glutamate (R04529, EC 2.6.1.34). Catalysed by UDP-N-acetylbacillosamine transaminase: pglE (CHELV3228_0574).
(3) UDP-2-acetamido-4-amino-2,4,6-trideoxy-alpha-D-glucose => UDP-N,N'-diacetylbacillosamine. UDP-2-acetamido-4-amino-2,4,6-trideoxy-alpha-D-glucose + Acetyl-CoA <=> UDP-N,N'-diacetylbacillosamine + CoA (R10099, EC 2.3.1.203). Catalysed by UDP-N-acetylbacillosamine N-acetyltransferase: pglD (CHELV3228_0557).

[CMP-Leg5Ac7Ac biosynthesis, UDP-BacNAc4NAc => CMP-Leg5Ac7Ac (module M01011, complete in this genome)]
(1) UDP-N,N'-diacetylbacillosamine => 2,4-Diacetamido-2,4,6-trideoxy-D-mannopyranose. UDP-N,N'-diacetylbacillosamine + H2O <=> UDP + 2,4-Diacetamido-2,4,6-trideoxy-D-mannopyranose (R10187, EC 3.2.1.184). Catalysed by GDP/UDP-N,N'-diacetylbacillosamine 2-epimerase (hydrolysing): legG (CHELV3228_1654).
(2) 2,4-Diacetamido-2,4,6-trideoxy-D-mannopyranose => N,N'-Diacetyllegionaminate. 2,4-Diacetamido-2,4,6-trideoxy-D-mannopyranose + Phosphoenolpyruvate + H2O <=> N,N'-Diacetyllegionaminate + Orthophosphate (R10304, EC 2.5.1.101). Catalysed by N,N'-diacetyllegionaminate synthase: legI (CHELV3228_1655).
(3) N,N'-Diacetyllegionaminate => CMP-N,N'-diacetyllegionaminate. CTP + N,N'-Diacetyllegionaminate <=> CMP-N,N'-diacetyllegionaminate + Diphosphate (R10182, EC 2.7.7.82). Catalysed by CMP-N,N'-diacetyllegionaminic acid synthase: legF (CHELV3228_1651).

[UDP-Galf biosynthesis, UDP-Glc => UDP-Galf (module M01004, complete in this genome)]
(1) UDP-glucose <=> UDP-alpha-D-galactose (R00291, EC 5.1.3.2). Catalysed by UDP-glucose 4-epimerase: gne (CHELV3228_0549).
(2) UDP-alpha-D-galactose <=> UDP-alpha-D-galactofuranose (R00505, EC 5.4.99.9). Catalysed by UDP-galactopyranose mutase: CHELV3228_0207.

[dTDP-L-Rha biosynthesis, Glc-1P => dTDP-L-Rha (module M00793, partly present)]
(1) D-Glucose 1-phosphate => dTDP-glucose. dTTP + D-Glucose 1-phosphate <=> Diphosphate + dTDP-glucose (R02328, EC 2.7.7.24). Catalysed by glucose-1-phosphate thymidylyltransferase: CHELV3228_0511.
(2) dTDP-glucose => dTDP-4-oxo-6-deoxy-D-glucose. dTDP-glucose <=> dTDP-4-oxo-6-deoxy-D-glucose + H2O (R06513, EC 4.2.1.46). Catalysed by dTDP-glucose 4,6-dehydratase: CHELV3228_0512.
(3) dTDP-4-oxo-6-deoxy-D-glucose <=> dTDP-4-dehydro-beta-L-rhamnose (R06514, EC 5.1.3.13). Catalysed by dTDP-4-dehydrorhamnose 3,5-epimerase: CHELV3228_0211.
(4) dTDP-4-dehydro-beta-L-rhamnose => dTDP-L-rhamnose. Reaction R02777. No gene is listed for this step.

[UDP-Glc biosynthesis, Glc => UDP-Glc (module M00549, partly present)]
(1) alpha-D-Glucose => alpha-D-Glucose 6-phosphate. Reaction R01786 or R02189. No gene is listed for this step.
(2) alpha-D-Glucose 6-phosphate => D-Glucose 1-phosphate. D-Glucose 1-phosphate <=> alpha-D-Glucose 6-phosphate (R00959, EC 5.4.2.2). Catalysed by phosphomannomutase / phosphoglucomutase: CHELV3228_0157.
(3) D-Glucose 1-phosphate => UDP-glucose. UTP + D-Glucose 1-phosphate <=> Diphosphate + UDP-glucose (R00289, EC 2.7.7.9). Catalysed by UTP--glucose-1-phosphate uridylyltransferase: galU (CHELV3228_1819).

[Further reactions]
D-Mannose 6-phosphate <=> D-Mannose 1-phosphate (R01818, EC 5.4.2.8). Catalysed by phosphomannomutase / phosphoglucomutase: CHELV3228_0157.
GDP-4-dehydro-6-deoxy-D-mannose => GDP-4-amino-4,6-dideoxy-alpha-D-mannose. GDP-4-amino-4,6-dideoxy-alpha-D-mannose + 2-Oxoglutarate <=> GDP-4-dehydro-6-deoxy-D-mannose + L-Glutamate (R10460, EC 2.6.1.102). Catalysed by perosamine synthetase: legC (CHELV3228_1647).
GDP-4-dehydro-6-deoxy-D-mannose => GDP-L-fucose. GDP-L-fucose + NADP+ <=> GDP-4-dehydro-6-deoxy-D-mannose + NADPH + H+ (R05692, EC 1.1.1.271). Catalysed by GDP-L-fucose synthase: CHELV3228_0212.
alpha-D-Glucose 6-phosphate <=> D-Fructose 6-phosphate (R13199, EC 5.3.1.9). Catalysed by glucose-6-phosphate isomerase: pgi (CHELV3228_1818).
UDP-L-arabinose <=> UDP-L-arabinofuranose (R09009, EC 5.4.99.9). Catalysed by UDP-galactopyranose mutase: CHELV3228_0207.

[Modules complete in this genome]
CMP-KDO biosynthesis, ribulose-5P => CMP-KDO (M00063)
ADP-LDmanHep biosynthesis, sedoheptulose-7P => ADP-LDmanHep (M00064)
UDP-GlcNAc biosynthesis, prokaryotes, Fru-6P => UDP-GlcNAc (M00909)
UDP-MurNAc biosynthesis, Fru-6P => UDP-MurNAc (M00995)
GDP-DDmanHep biosynthesis, sedoheptulose-7P => GDP-DDmanHep (M01028)
CMP-Pse5Ac7Ac biosynthesis, UDP-GlcNAc => CMP-Pse5Ac7Ac (M01007)
UDP-BacNAc4NAc biosynthesis, UDP-GlcNAc => UDP-BacNAc4NAc (M01010)
CMP-Leg5Ac7Ac biosynthesis, UDP-BacNAc4NAc => CMP-Leg5Ac7Ac (M01011)
UDP-Galf biosynthesis, UDP-Glc => UDP-Galf (M01004)
